AGORA 1.03 Lactobacillus reuteri MM2-3: Ubiquinone and other terpenoid-quinone biosynthesis
Organism: Lactobacillus reuteri MM2-3
7 reactions and 5 genes.

reaction | equation | compartment | EC | gene rule | PMID
AMMQT8r: S-adenosylmethione:2-demthylmenaquinone methyltransferase (menaquinone 8) | 2-Demethylmenaquinone 8 + S-Adenosyl-L-methionine <=> S-Adenosyl-L-homocysteine + H+ + Menaquinone 8 | cytosol | - | 585517.3.peg.1503 | -
PHYQS: 2-heptaprenyl-1,4-naphthoquinone methyltransferase (EC 2.1.1.163) | S-Adenosyl-L-methionine + Demethylphylloquinone <=> S-Adenosyl-L-homocysteine + H+ + phylloquinone | cytosol | - | 585517.3.peg.1503 or 585517.3.peg.1503 | -
NOPHMO: R04987 | 2-Octaprenylphenol + H+ + NADPH + O2 => 2-Octaprenyl-6-hydroxyphenol + H2O + NADP+ | cytosol | - | 585517.3.peg.863 | -
SUCBZL: o-succinylbenzoate-CoA ligase | ATP + CoA + o-Succinylbenzoate => AMP + Diphosphate + O-Succinylbenzoyl-CoA | cytosol | 6.2.1.26 | 585517.3.peg.801 | -
NPHS: naphthoate synthase | O-Succinylbenzoyl-CoA => CoA + 1,4-Dihydroxy-2-naphthoate | cytosol | 4.1.3.36 | 585517.3.peg.800 | -
DHNAOPT: 1,4-dihydroxy-2-naphthoate octaprenyltransferase (EC 2.5.1.74) | 1,4-Dihydroxy-2-naphthoate + Phytyl diphosphate <=> CO2 + Demethylphylloquinone + H+ + Diphosphate | cytosol | - | 585517.3.peg.1506 | -
DHNAOT4: 1,4-dihydroxy-2-naphthoate octaprenyltransferase | 1,4-Dihydroxy-2-naphthoate + H+ + all-trans-Octaprenyl diphosphate => 2-Demethylmenaquinol 8 + CO2 + Diphosphate | cytosol | 2.5.1.74 | 585517.3.peg.1506 | -

Genes: 585517.3.peg.1503, 585517.3.peg.1506, 585517.3.peg.863, 585517.3.peg.800, 585517.3.peg.801